N-Glycan biosynthesis in Terriglobus roseus (strain DSM 18391 / NRRL B-41598 / KBS 63)
Subsystem of Path2Models BMID000000142588, a genome-scale metabolic model of Terriglobus roseus (strain DSM 18391 / NRRL B-41598 / KBS 63). It holds 1 reaction and 1 gene.
The model assigns no subsystems; reactions are grouped by the KEGG pathway of their KEGG reaction, so a group may be only a fragment of its pathway. Arrows are two-way because the pipeline did not curate directions.

1. GDPmannose:dolichyl-phosphate O-beta-D-mannosyltransferase, EC 2.4.1.83
   H(+) + GDP-alpha-D-mannose + Dolichyl phosphate ⇌ Dolichyl phosphate D-mannose + GDP(2-)  (intracellular)
   Genes: Terro_1590